One subsystem of Path2Models BMID000000141534, a genome-scale metabolic model of Desulfobulbus propionicus (strain ATCC 33891 / DSM 2032 / 1pr3): 10 reactions and 13 genes.
The model assigns no subsystems; reactions are grouped by the KEGG pathway of their KEGG reaction, so a group may be only a fragment of its pathway. Arrows are two-way because the pipeline did not curate directions.

- H(+) + crotonoyl-CoA(4-) + FADH2 <=> H(+) + butanoyl-CoA + FAD in the intracellular. Butanoyl-CoA:oxygen 2-oxidoreductase (EC 1.3.3.6, 1.3.8.1, 1.3.8.7, 1.3.99.-, 1.3.99.2, 1.3.99.3), encoded by Despr_1719. KEGG R01175.
- CoA + 3-oxohexanoyl-CoA <=> acetyl-CoA(4-) + butanoyl-CoA in the intracellular. butanoyl-CoA:acetyl-CoA C-butanoyltransferase (EC 2.3.1.155, 2.3.1.16, 2.3.1.9), encoded by Despr_0733 or Despr_1243 or Despr_1721. KEGG R01177.
- CoA + acetoacetyl-CoA(4-) <=> 2 acetyl-CoA(4-) in the intracellular. Acetyl-CoA:acetyl-CoA C-acetyltransferase (EC 2.3.1.16, 2.3.1.9), encoded by Despr_0733 or Despr_1243 or Despr_1721. KEGG R00238.
- ATP + oleate + holo-[acyl-carrier protein] <=> diphosphate(3-) + AMP + acyl-[acyl-carrier protein] in the intracellular. Long-chain-fatty-acid:[acyl-carrier-protein] ligase (AMP-forming) (EC 6.2.1.20), encoded by Despr_2551. KEGG R01406.
- diphosphate(3-) + AMP + palmitoyl-CoA <=> palmitate + CoA + ATP in the intracellular. Palmitate:CoA ligase (AMP-forming) (EC 6.2.1.12, 6.2.1.3), encoded by Despr_1896 or Despr_2908. KEGG R01280.
- H(+) + FADH2 + trans-hex-2-enoyl-CoA <=> H(+) + hexanoyl-CoA + FAD in the intracellular. Hexanoyl-CoA:(acceptor) 2,3-oxidoreductase (EC 1.3.3.6, 1.3.8.1, 1.3.8.7, 1.3.8.8, 1.3.99.-, 1.3.99.13, 1.3.99.2, 1.3.99.3), encoded by Despr_1719. KEGG R04751.
- H(+) + NADH(2-) + aldehyde <=> NAD(+) + a primary alcohol in the intracellular. primary_alcohol:NAD+ oxidoreductase (EC 1.1.1.1, 1.1.1.71), encoded by Despr_1637 or Despr_2089 or MetaCyc_GH80_1663_MONOMER or MetaCyc_GH80_2119_MONOMER. KEGG R00623, R07326.
- H(+) + NADH(2-) + acetoacetyl-CoA(4-) <=> (S)-3-hydroxybutanoyl-CoA(4-) + NAD(+) in the intracellular. (S)-3-Hydroxybutanoyl-CoA:NAD+ oxidoreductase (EC 1.1.1.157, 1.1.1.211, 1.1.1.35), encoded by Despr_0734. KEGG R01975.
- H2O + crotonoyl-CoA(4-) <=> (S)-3-hydroxybutanoyl-CoA(4-) in the intracellular. (S)-3-Hydroxybutanoyl-CoA hydro-lyase (EC 4.2.1.-, 4.2.1.116, 4.2.1.17, 4.2.1.55), encoded by Despr_0732. KEGG R03026.
- H2O + trans-dec-2-enoyl-CoA <=> (S)-3-hydroxydecanoyl-CoA in the intracellular. (S)-Hydroxydecanoyl-CoA hydro-lyase (EC 4.2.1.17, 4.2.1.74), no gene assigned. KEGG R04744.

Genes: Despr_1719, Despr_2551, Despr_0733, Despr_1243, Despr_1721, Despr_1637, Despr_2089, MetaCyc_GH80_1663_MONOMER, MetaCyc_GH80_2119_MONOMER, Despr_1896, Despr_2908, Despr_0734, Despr_0732

Subsystem: Fatty acid degradation